Inositol phosphate metabolism in Rhodospirillum centenum SW
Subsystem of KBase model GCF_000016185.1, a genome-scale metabolic model of Rhodospirillum centenum SW. It holds 3 reactions and 2 genes.
The model file names no subsystems; reactions are grouped by the subsystem or pathway that their identifiers have in BiGG, VMH, KEGG or MetaCyc, so a group may be only a fragment of its pathway.

1. 1D-myo-Inositol 1-phosphate phosphohydrolase, EC 3.1.3.25
   H2O + Inositol 1-phosphate → Phosphate + L-Inositol  (cytosol)
   Genes: RC1_RS00615

2. myo-Inositol-1-phosphate synthase
   Inositol 1-phosphate ⇌ D-glucose-6-phosphate  (cytosol)
   Genes: RC1_RS03640

3. 1D-myo-Inositol 4-phosphate phosphohydrolase, EC 3.1.3.25
   H2O + Inositol 4-phosphate → Phosphate + L-Inositol  (cytosol)
   Genes: RC1_RS00615